AGORA2 Escherichia coli O26 H11 str CVM10021: Vitamin B12 metabolism
Organism: Escherichia coli O26 H11 str CVM10021
20 reactions and 11 genes.

1. adenosylcobinamide-phosphate synthase, EC 6.3.1.10
   adenosyl-cobyric acid + 1-Aminopropan-2-ol + ATP -> Adenosyl cobinamide + ADP + proton + hydrogenphosphate  (cytosol)
   Genes: 1165950.3.4369.peg

2. Adenosyl cobinamide kinase, EC 2.7.1.156
   Adenosyl cobinamide + ATP -> Adenosyl cobinamide phosphate + ADP + proton  (cytosol)
   Genes: BC55_RS11585

3. Adenosyl cobinamide phosphate guanyltransferase, EC 2.7.1.156
   Adenosyl cobinamide phosphate + GTP + proton -> Adenosine-GDP-cobinamide + Diphosphate  (cytosol)
   Genes: 1165950.3.3149_35.peg

4. Adenosylcobalamin 5-phosphate synthase, EC 3.1.3.73
   Adenosine-GDP-cobinamide + N1-(alpha-D-ribosyl)-5,6-dimethylbenzimidazole -> Adenosylcobalamin + GMP + proton  (cytosol)
   Genes: 1165950.3.3148_37.peg

5. cob(I)alamin adenosyltransferase, EC 2.5.1.17
   ATP + Cob(I)alamin + proton <-> Adenosylcobalamin + triphosphate(5-)  (cytosol)

6. Cobinamide adenyltransferase, EC 2.5.1.17
   ATP + Cobinamide + proton <-> Adenosyl cobinamide + triphosphate(5-)  (cytosol)
   Genes: BC55_RS18060

7. Adenosyl cobinamide kinase (GTP), EC 2.7.1.156
   Adenosyl cobinamide + GTP -> Adenosyl cobinamide phosphate + GDP + proton  (cytosol)
   Genes: BC55_RS11585

8. adenosylcobinamide-phosphate synthase, EC 6.3.1.10
   adenosyl-cobyric acid + D-1-Aminopropan-2-ol O-phosphate + ATP -> Adenosyl cobinamide phosphate + ADP + proton + hydrogenphosphate  (cytosol)
   Genes: 1165950.3.4369.peg

9. precorrin-4 C11-methyltransferase, EC 2.1.1.133
   S-Adenosyl-L-methionine + cobalt-precorrin 4 -> S-Adenosyl-L-homocysteine + cobalt-precorrin 5 + proton  (cytosol)

10. S adenosyl L methionine precorrin 1 C methyltransferase
   S-Adenosyl-L-methionine + Precorrin 1 <-> S-Adenosyl-L-homocysteine + dihydrosirohydrochlorin  (cytosol)
   Genes: BC55_RS11140

11. S adenosyl L methionine uroporphyrinogen III C methyltransferase
   S-Adenosyl-L-methionine + Uroporphyrinogen III <-> S-Adenosyl-L-homocysteine + proton + Precorrin 1  (cytosol)
   Genes: BC55_RS11140

12. sirohydrochlorin dehydrogenase (NAD), EC 1.3.1.76, 2.1.1.107
   dihydrosirohydrochlorin + Nicotinamide adenine dinucleotide -> proton + Nicotinamide adenine dinucleotide - reduced + sirohydrochlorin  (cytosol)
   Genes: 1165950.3.3232_1.peg or 1165950.3.3232_1.peg

13. sirohydrochlorin ferrochelatase, EC 2.1.1.107, 1.3.1.76, 4.99.1.4
   Fe2+ + sirohydrochlorin -> 3 proton + Siroheme  (cytosol)
   Genes: BC55_RS11140

14. precorrin-5 C1-methyltransferase, EC 2.1.1.-
   S-Adenosyl-L-methionine + cobalt-precorrin 5 + Water -> Acetaldehyde + S-Adenosyl-L-homocysteine + cobalt-precorrin 6 + proton  (cytosol)

15. Oxygen Independent coproporphyrinogen-III oxidase, EC 1.3.99.22
   2 S-Adenosyl-L-methionine + Coproporphyrinogen III -> 2 Carbon dioxide + 2 5-Deoxyadenosine + 2 L-methionine + Protoporphyrinogen IX  (cytosol)
   Genes: BC55_RS09300

16. protoporphyrinogen oxidase (anaerobic), EC 1.3.3.4
   3 Fumarate + Protoporphyrinogen IX -> Protoporphyrin + 3 Succinate  (cytosol)
   Genes: BC55_RS21745

17. cob(II)yrinic acid a,c-diamide reductase, EC 1.16.8.1
   2 Cob(II)yrinate a,c diamide + Nicotinamide adenine dinucleotide - reduced -> 2 Cob(I)yrinate a,c diamide + proton + Nicotinamide adenine dinucleotide  (cytosol)

18. cob(I)yrinic acid a,c-diamide adenosyltransferase, EC 2.5.1.17
   ATP + Cob(I)yrinate a,c diamide + proton -> Adenosyl cobyrinate diamide + triphosphate(5-)  (cytosol)
   Genes: 1165950.3.1891_31.peg

19. L threonine kinase, EC 2.7.1.177
   ATP + L-threonine -> ADP + proton + L-Threonine O-3-phosphate  (cytosol)

20. alpha-ribazole 5-phosphate phosphatase, EC 3.1.3.-
   N1-(5-Phospho-alpha-D-ribosyl)-5,6-dimethylbenzimidazole + Water -> hydrogenphosphate + N1-(alpha-D-ribosyl)-5,6-dimethylbenzimidazole  (cytosol)
   Genes: BC55_RS11985